# Cardiolipin Biosynthesis CL(14:0/14:0/16:1(9Z)/18:0) (SMP0096221, PW097244)

Organism: Drosophila melanogaster
Category: Metabolic

## Description
Cardiolipin (CL) is an important component of the inner mitochondrial membrane where it constitutes about 20% of the total lipid composition. It is essential for the optimal function of numerous enzymes that are involved in mitochondrial energy metabolism (Wikipedia). Cardiolipin biosynthesis occurs mainly in the mitochondria, but there also exists an alternative synthesis route for CDP-diacylglycerol that takes place in the endoplasmic reticulum. This second route may supplement this pathway. All membrane-localized enzymes are coloured dark green in the image. First, dihydroxyacetone phosphate (or glycerone phosphate) from glycolysis is used by the cytosolic enzyme glycerol-3-phosphate dehydrogenase [NAD(+)] to synthesize sn-glycerol 3-phosphate. Second, the mitochondrial outer membrane enzyme glycerol-3-phosphate acyltransferase esterifies an acyl-group to the sn-1 position of sn-glycerol 3-phosphate to form 1-acyl-sn-glycerol 3-phosphate (lysophosphatidic acid or LPA). Third, the enzyme 1-acyl-sn-glycerol-3-phosphate acyltransferase converts LPA into phosphatidic acid (PA or 1,2-diacyl-sn-glycerol 3-phosphate) by esterifying an acyl-group to the sn-2 position of the glycerol backbone. PA is then transferred to the inner mitochondrial membrane to continue cardiolipin synthesis. Fourth, magnesium-dependent phosphatidate cytidylyltransferase catalyzes the conversion of PA into CDP-diacylglycerol. Fifth, CDP-diacylglycerol--glycerol-3-phosphate 3-phosphatidyltransferase synthesizes phosphatidylglycerophosphate (PGP). Sixth, phosphatidylglycerophosphatase and protein-tyrosine phosphatase dephosphorylates PGP to form phosphatidylglycerol (PG). Last, cardiolipin synthase catalyzes the synthesis of cardiolipin by transferring a phosphatidyl group from a second CDP-diacylglycerol to PG. It requires a divalent metal cation cofactor.

## Steps
1. NADH + Dihydroxyacetone phosphate + Hydrogen Ion => NAD + Glycerol 3-phosphate; catalysed by Glycerol-3-phosphate dehydrogenase [NAD(+)], cytoplasmic (Gpdh)
2. Tetradecanoyl-CoA + Glycerol 3-phosphate => Coenzyme A + LPA(14:0/0:0); catalysed by BcDNA.GH07066 (mino)
3. LPA(14:0/0:0) + Tetradecanoyl-CoA => Coenzyme A + PA(14:0/14:0); catalysed by 1-acyl-sn-glycerol-3-phosphate acyltransferase (Agpat1)
4. Transport: PA(14:0/14:0) [Mitochondrial Outer Membrane] => PA(14:0/14:0) [Mitochondrial Inner Membrane]
5. PA(14:0/14:0) + Cytidine triphosphate => CDP-DG(14:0/14:0) + Pyrophosphate; catalysed by Phosphatidate cytidylyltransferase (CdsA-RA); EC 2.7.7.41
6. CDP-DG(14:0/14:0) + Glycerol 3-phosphate => Cytidine monophosphate + PGP(14:0/14:0); catalysed by CDP-diacylglycerol--glycerol-3-phosphate 3-phosphatidyltransferase (PL D); EC 2.7.8.5
7. Water + PGP(14:0/14:0) => PG(14:0/14:0) + Phosphate; catalysed by Phosphatidylglycerophosphatase and protein-tyrosine phosphatase 1 (PTPMT1)
8. PG(14:0/14:0) + CDP-DG(16:1(9Z)/18:0) => Cytidine monophosphate + CL(14:0/14:0/16:1(9Z)/18:0); catalysed by Probable cardiolipin synthase (CMP-forming) (CLS)

## Linked pathways
Glycolysis via Dihydroxyacetone phosphate

## Proteins
Phosphatidate cytidylyltransferase (CdsA-RA, B6IDT4); BcDNA.GH07066 (mino, Q9Y137); 1-acyl-sn-glycerol-3-phosphate acyltransferase (Agpat1, Q9VYJ4); Glycerol-3-phosphate dehydrogenase [NAD(+)], cytoplasmic (Gpdh, Q9VML0); CDP-diacylglycerol--glycerol-3-phosphate 3-phosphatidyltransferase (PL D, Q9VE36); Phosphatidylglycerophosphatase and protein-tyrosine phosphatase 1 (PTPMT1, Q9VCI6); Probable cardiolipin synthase (CMP-forming) (CLS, Q9VBN4)

## Metabolites
CDP-DG(14:0/14:0); CDP-DG(16:1(9Z)/18:0); CL(14:0/14:0/16:1(9Z)/18:0); Coenzyme A; Cytidine monophosphate; Cytidine triphosphate; Dihydroxyacetone phosphate; Glycerol 3-phosphate; Hydrogen Ion; LPA(14:0/0:0); NAD; NADH; PA(14:0/14:0); PG(14:0/14:0); PGP(14:0/14:0); Phosphate; Pyrophosphate; Tetradecanoyl-CoA; Water